Cationic antimicrobial peptide (CAMP) resistance - Coxiella burnetii RSA 493
KEGG pathway cbu01503
Organism: Coxiella burnetii RSA 493 (Prokaryotes > Bacteria > other Gammaproteobacteria > Coxiella)
Projected from a reference pathway through KEGG orthologs, so not all of it need apply to this organism.
Class: Human Diseases > Drug resistance: antimicrobial

Interactions and regulation (reference wiring, genes placed by orthology):
  Key: -> activation, -| inhibition, => induced expression, =| repressed expression, --- binding, -+- dissociation, ..> indirect effect, -/- lost interaction, ... state change.
  CBU_0803 [acrA]/CBU_1094 [acrA] --- CBU_1093 [acrB]/CBU_0753 [acrB]/CBU_0804 [acrB]
  the complex of CBU_0803 [acrA]/CBU_1094 [acrA] + CBU_1093 [acrB]/CBU_0753 [acrB]/CBU_0804 [acrB] --- CBU_0056 [tolC]/CBU_1811 [tolC]
  lpxA -> KDO2-lipid A

Genes:
  CBU_1085: N-acetylmuramoyl-L-alanine amidase [K01448; EC 3.5.1.28]
  degP.2 (CBU_0755): endopeptidase [K04771; EC 3.4.21.107]
  degP.1 (CBU_0176): endopeptidase [K04771; EC 3.4.21.107]
  CBU_0803: acriflavin resistance protein [K03585]
  CBU_1094: acriflavin resistance protein [K03585]
  CBU_1093: acriflavin resistance membrane protein [K18138]
  CBU_0753: acriflavin resistance membrane protein [K18138]
  CBU_0804: acriflavin resistance membrane protein [K18138]
  CBU_0056: type I secretion outer membrane protein [K12340]
  CBU_1811: type I secretion outer membrane protein [K12340]
  lpxA (CBU_0615): acyl-[acyl-carrier-protein]--UDP-N-acetylglucosamine O-acyltransferase [K00677; EC 2.3.1.129]
